AGORA 1.03 Catenibacterium mitsuokai DSM 15897: NAD metabolism
Organism: Catenibacterium mitsuokai DSM 15897
13 reactions and 9 genes.

- L-aspartate(1-) + FMN -> Reduced FMN + proton + Iminoaspartate in the cytosol. L-aspartate oxidase, encoded by 451640.5.peg.485.
- Dihydroxyacetone phosphate + Iminoaspartate -> 2 Water + hydrogenphosphate + quinolinate(2-) in the cytosol. quinolinate synthase (EC 2.5.1.72), encoded by 451640.5.peg.486.
- 2 proton + 5-Phospho-alpha-D-ribose 1-diphosphate + quinolinate(2-) -> carbon dioxide + Nicotinate D-ribonucleotide + Diphosphate in the cytosol. Nicotinate-Nucleotide Diphosphorylase (Carboxylating) (EC 2.4.2.19), encoded by 451640.5.peg.485.
- ATP + proton + Nicotinate D-ribonucleotide -> Deamino-NAD+ + Diphosphate in the cytosol. Nicotinate-Nucleotide Adenylyltransferase (EC 2.7.7.1, 2.7.7.18), encoded by 451640.5.peg.1780.
- ATP + Deamino-NAD+ + Ammonium -> AMP + proton + Nicotinamide adenine dinucleotide + Diphosphate in the cytosol. NAD synthase (nh3) (EC 6.3.1.5, 6.3.5.1), encoded by 451640.5.peg.835.
- ATP + Deamino-NAD+ + L-glutamine + Water -> AMP + L-glutamate(1-) + proton + Nicotinamide adenine dinucleotide + Diphosphate in the cytosol. NAD Synthase (Glutamine-Hydrolysing) (EC 6.3.5.1), encoded by 451640.5.peg.835.
- L-aspartate(1-) + Nicotinamide adenine dinucleotide phosphate -> 2 proton + Iminoaspartate + Nicotinamide adenine dinucleotide phosphate - reduced in the cytosol. L-aspartate:nad[c]P+ oxidoreductase (deaminating), no gene assigned.
- ATP + Nicotinamide adenine dinucleotide -> ADP + proton + Nicotinamide adenine dinucleotide phosphate in the cytosol. NAD Kinase (EC 2.7.1.23), encoded by 451640.5.peg.2241.
- dTTP + Nicotinamide adenine dinucleotide -> dTDP + proton + Nicotinamide adenine dinucleotide phosphate in the cytosol. NAD kinase (dTTP) (EC 2.7.1.23), encoded by 451640.5.peg.2241.
- hydrogenphosphate + N-Ribosylnicotinamide <-> proton + Nicotinamide + alpha-D-Ribose 1-phosphate in the cytosol. Purine-Nucleoside Phosphorylase (EC 2.4.2, 2.4.2.1), encoded by 451640.5.peg.1421 or 451640.5.peg.946.
- Water + Nicotinamide -> Nicotinate + Ammonium in the cytosol. nicotinamidase (EC 3.5.1.19), encoded by 451640.5.peg.2139.
- proton + Nicotinate + 5-Phospho-alpha-D-ribose 1-diphosphate -> Nicotinate D-ribonucleotide + Diphosphate in the cytosol. NAPRTase (EC 2.4.2.11), encoded by 451640.5.peg.1459.
- proton + Nicotinate + alpha-D-Ribose 1-phosphate <-> Nicotinate D-ribonucleoside + hydrogenphosphate in the cytosol. nucleotide phosphatase (EC 2.4.2.1), encoded by 451640.5.peg.1421 or 451640.5.peg.946.

Genes: 451640.5.peg.485, 451640.5.peg.2241, 451640.5.peg.835, 451640.5.peg.1459, 451640.5.peg.2139, 451640.5.peg.1780, 451640.5.peg.1421, 451640.5.peg.946, 451640.5.peg.486